Pathway: Nitrogen metabolism - Thalassolituus oleivorans R6-15
KEGG pathway tor00910
Organism: Thalassolituus oleivorans R6-15 (Prokaryotes > Bacteria > other Gammaproteobacteria > Thalassolituus)
Projected from a reference pathway through KEGG orthologs, so not all of it need apply to this organism.
Class: Metabolism > Energy metabolism

The biological process of the nitrogen cycle is a complex interplay among different microorganisms catalyzing different reactions, where nitrogen is found in various oxidation states ranging from +5 in nitrate to -3 in ammonia. The core nitrogen cycle involves four reduction pathways and two oxidation pathways. Nitrogen fixation is the process of reducing atmospheric molecular nitrogen to ammonia, a biologically useful reduced form incorporated into amino acids and other vital compounds. The ability of fixing atmospheric nitrogen by the nitrogenase enzyme complex is present in restricted prokaryotes (diazotrophs). The other reduction pathways are assimilatory nitrate reduction and dissimilatory nitrate reduction both for conversion to ammonia, and denitrification. Denitrification is a respiration in which nitrate or nitrite is reduced as a terminal electron acceptor under low oxygen or anoxic conditions, producing gaseous nitrogen compounds (N2, NO and N2O) to the atmosphere. The two oxidation pathways are nitrification and anaerobic ammonium oxidation (anammox). Nitrification is the oxidation of ammonia (NH3) with oxygen into nitrite followed by the oxidation of nitrite into nitrate. The first step is performed by ammonia-oxidizing microorganisms (e.g., Nitrosomonas and Nitrosococcus) and the second step by nitrite-oxidizing microorganisms (e.g., Nitrobacter). Anammox is a biochemical process of oxidizing ammonium (NH4+) into dinitrogen gas (N2) using nitrite as an electron acceptor. It occurs in the anammoxosome, a membrane bound compartment inside the cytoplasm, of anammox bacteria (e.g., Planctomycetes).

## Assimilatory nitrate reduction, nitrate => ammonia (module M00531, partly present)
(1) Nitrate <=> Nitrite. Nitrite + Acceptor + H2O <=> Nitrate + Reduced acceptor (R00798, EC 1.7.99.-). Catalysed by assimilatory nitrate reductase catalytic subunit: R615_10255.
(2) Nitrite => Ammonia. Ammonia + 3 NAD+ + 2 H2O <=> Nitrite + 3 NADH + 3 H+ (R00787, EC 1.7.1.15, 1.7.1.4). Catalysed by nitrite reductase (NADH) large subunit: R615_10250; nitrite reductase (NADH) small subunit: R615_10245; nitrite reductase [NAD(P)H] large subunit: R615_10225. Alternatively: Ammonia + 3 NADP+ + 2 H2O <=> Nitrite + 3 NADPH + 3 H+ (R00789, EC 1.7.1.4). Catalysed by nitrite reductase [NAD(P)H] large subunit: R615_10225.

## Further reactions
* Ammonia => L-Glutamine. ATP + L-Glutamate + Ammonia <=> ADP + Orthophosphate + L-Glutamine (R00253, EC 6.3.1.2). Catalysed by glutamine synthetase: glnA (R615_16940), R615_10150, R615_05635.
* L-Glutamate <=> Ammonia. L-Glutamate + NAD+ + H2O <=> 2-Oxoglutarate + Ammonia + NADH + H+ (R00243, EC 1.4.1.2). Catalysed by glutamate dehydrogenase: R615_11465.
* L-Glutamate <=> Ammonia. L-Glutamate + NADP+ + H2O <=> 2-Oxoglutarate + Ammonia + NADPH + H+ (R00248, EC 1.4.1.13). Catalysed by glutamate synthase (NADPH) large chain: gltB (R615_15225); glutamate synthase (NADPH) small chain: R615_15220.
* L-Glutamine => L-Glutamate. 2 L-Glutamate + NADP+ <=> L-Glutamine + 2-Oxoglutarate + NADPH + H+ (R00114, EC 1.4.1.13). Catalysed by glutamate synthase (NADPH) large chain: gltB; glutamate synthase (NADPH) small chain: R615_15220.
* CO2 => HCO3-. HCO3- + H+ <=> CO2 + H2O (R10092, EC 4.2.1.1). Catalysed by carbonic anhydrase: R615_14920.
* HCO3- + Cyanate => Carbamate. Cyanate + H+ + HCO3- <=> CO2 + Carbamate (R03546, EC 4.2.1.104). Catalysed by cyanate lyase: R615_17280.
* 2-Nitropropane => Nitrite. Ethylnitronate + Oxygen + Reduced FMN <=> Acetaldehyde + Nitrite + FMN + H2O (R00025, EC 1.13.12.16). Catalysed by nitronate monooxygenase: R615_14540.
* Formamide => Ammonia + Formate. Formamide + H2O <=> Formate + Ammonia (R00524, EC 3.5.1.49). Catalysed by formamidase: R615_04235.

## Other genes on the map
* R615_10240: MFS transporter [K02575]
* R615_10205: nitrate ABC transporter substrate-binding protein [K15576]
* R615_10210: nitrate ABC transporter permease [K15577]
* R615_10215: nitrate ABC transporter ATP-binding protein [K15578; EC 7.3.2.4]
